Pathway: Microbial metabolism in diverse environments - Escherichia coli O6:K2:H1 CFT073 (UPEC) (part 1 of 2)
KEGG pathway ecc01120
Organism: Escherichia coli O6:K2:H1 CFT073 (UPEC) (Prokaryotes > Bacteria > Enterobacteria > Escherichia)
Projected from a reference pathway through KEGG orthologs, so not all of it need apply to this organism.
Class: Pathway map

## Pentose phosphate pathway (Pentose phosphate cycle) (module M00004, complete in this genome)
(1) beta-D-Glucose 6-phosphate <=> D-Glucono-1,5-lactone 6-phosphate. beta-D-Glucose 6-phosphate + NADP+ <=> D-Glucono-1,5-lactone 6-phosphate + NADPH + H+ (R02736, EC 1.1.1.363, 1.1.1.49). Catalysed by glucose-6-phosphate 1-dehydrogenase: zwf (c2265). Alternatively: beta-D-Glucose 6-phosphate + NAD+ <=> D-Glucono-1,5-lactone 6-phosphate + NADH + H+ (R10907, EC 1.1.1.363). Catalysed by glucose-6-phosphate 1-dehydrogenase: zwf.
(2) D-Glucono-1,5-lactone 6-phosphate <=> 6-Phospho-D-gluconate. D-Glucono-1,5-lactone 6-phosphate + H2O <=> 6-Phospho-D-gluconate (R02035, EC 3.1.1.31). Catalysed by 6-phosphogluconolactonase: ybhE (c0844).
(3) 6-Phospho-D-gluconate <=> D-Ribulose 5-phosphate. 6-Phospho-D-gluconate + NADP+ <=> D-Ribulose 5-phosphate + CO2 + NADPH + H+ (R01528, EC 1.1.1.44). Catalysed by 6-phosphogluconate dehydrogenase: gnd (c2556). Alternatively: 6-Phospho-D-gluconate + NAD+ <=> D-Ribulose 5-phosphate + CO2 + NADH + H+ (R10221, EC 1.1.1.343). Catalysed by 6-phosphogluconate dehydrogenase: gnd.
(4) D-Ribulose 5-phosphate <=> D-Xylulose 5-phosphate (R01529, EC 5.1.3.1). Catalysed by ribulose-phosphate 3-epimerase: rpe (c4156).
(5) From the product of step 3: D-Ribulose 5-phosphate <=> D-Ribose 5-phosphate. D-Ribose 5-phosphate <=> D-Ribulose 5-phosphate (R01056, EC 5.3.1.6). Catalysed by ribose 5-phosphate isomerase A: rpiA (c3495); ribose 5-phosphate isomerase B: rpiB (c5096).
(6) D-Ribose 5-phosphate + D-Xylulose 5-phosphate <=> Sedoheptulose 7-phosphate + D-Glyceraldehyde 3-phosphate. Sedoheptulose 7-phosphate + D-Glyceraldehyde 3-phosphate <=> D-Ribose 5-phosphate + D-Xylulose 5-phosphate (R01641, EC 2.2.1.1). Catalysed by transketolase: tktB (c2990), tktA (c3520), c4759.
(7) Sedoheptulose 7-phosphate + D-Glyceraldehyde 3-phosphate <=> D-Erythrose 4-phosphate + D-Fructose 6-phosphate (R08575, EC 2.2.1.2). Catalysed by transaldolase: talB (c0012), talA (c2989).
(8) D-Erythrose 4-phosphate + D-Xylulose 5-phosphate <=> D-Fructose 6-phosphate + D-Glyceraldehyde 3-phosphate. D-Fructose 6-phosphate + D-Glyceraldehyde 3-phosphate <=> D-Erythrose 4-phosphate + D-Xylulose 5-phosphate (R01067, EC 2.2.1.1). Catalysed by transketolase: tktB, tktA, c4759.
(9) D-Fructose 6-phosphate <=> alpha-D-Glucose 6-phosphate. alpha-D-Glucose 6-phosphate <=> D-Fructose 6-phosphate (R13199, EC 5.3.1.9). Catalysed by glucose-6-phosphate isomerase: pgi (c4991).
(10) alpha-D-Glucose 6-phosphate <=> beta-D-Glucose 6-phosphate (R02739, EC 5.1.3.15, 5.3.1.9). Catalysed by glucose-6-phosphate 1-epimerase: yeaD (c2185); glucose-6-phosphate isomerase: pgi.

## Lysine degradation, bacteria, L-lysine => succinate (module M00956, complete in this genome)
(1) L-Lysine <=> Cadaverine. L-Lysine <=> Cadaverine + CO2 (R00462, EC 4.1.1.18). Catalysed by lysine decarboxylase: ldcC (c0224), cadA (c5140).
(2) Cadaverine <=> 5-Aminopentanal. Cadaverine + 2-Oxoglutarate <=> 5-Aminopentanal + L-Glutamate (R12214, EC 2.6.1.82). Catalysed by putrescine aminotransferase: ygjG (c3828).
(3) 5-Aminopentanal <=> 5-Aminopentanoate. 5-Aminopentanal + NAD+ + H2O <=> 5-Aminopentanoate + NADH + H+ (R12215, EC 1.2.1.19). Catalysed by aminobutyraldehyde dehydrogenase: ydcW (c1869).
(4) 5-Aminopentanoate <=> 5-Oxopentanoate. 5-Aminopentanoate + 2-Oxoglutarate <=> 5-Oxopentanoate + L-Glutamate (R02274, EC 2.6.1.48). Catalysed by 4-aminobutyrate aminotransferase / (S)-3-amino-2-methylpropionate transaminase / 5-aminovalerate transaminase: gabT (c3210).
(5) 5-Oxopentanoate <=> Glutarate. 5-Oxopentanoate + NAD+ + H2O <=> Glutarate + NADH + H+ (R02401, EC 1.2.1.20). Catalysed by succinate-semialdehyde dehydrogenase / glutarate-semialdehyde dehydrogenase: gabD (c3209).
(6) Glutarate + 2-Oxoglutarate <=> (S)-2-Hydroxyglutarate + Succinate. Glutarate + 2-Oxoglutarate + Oxygen <=> (S)-2-Hydroxyglutarate + Succinate + CO2 (R12216, EC 1.14.11.64). Catalysed by glutarate dioxygenase: ygaT (c3207).
(7) (S)-2-Hydroxyglutarate <=> 2-Oxoglutarate. (S)-2-Hydroxyglutarate + Quinone <=> 2-Oxoglutarate + Hydroquinone (R12217, EC 1.1.5.13). Catalysed by (S)-2-hydroxyglutarate dehydrogenase: ygaF (c3208).

## Methylcitrate cycle (module M00982, complete in this genome)
(1) Oxaloacetate + Propanoyl-CoA <=> 2-Methylcitrate. 2-Methylcitrate + CoA <=> Propanoyl-CoA + Oxaloacetate + H2O (R00931, EC 2.3.3.5). Catalysed by 2-methylcitrate synthase: prpC (c0452).
(2) 2-Methylcitrate <=> 2-Methyl-trans-aconitate. Reaction R11263. No gene is listed for this step.
(3) 2-Methyl-trans-aconitate <=> (Z)-But-2-ene-1,2,3-tricarboxylate. Reaction R11264. No gene is listed for this step.
Alternative to steps 2-3: 2-Methylcitrate <=> (Z)-But-2-ene-1,2,3-tricarboxylate. 2-Methylcitrate <=> (Z)-But-2-ene-1,2,3-tricarboxylate + H2O (R04424, EC 4.2.1.79). Catalysed by 2-methylcitrate dehydratase: prpD (c0453).
(4) (Z)-But-2-ene-1,2,3-tricarboxylate <=> (2S,3R)-3-Hydroxybutane-1,2,3-tricarboxylate. (2S,3R)-3-Hydroxybutane-1,2,3-tricarboxylate <=> (Z)-But-2-ene-1,2,3-tricarboxylate + H2O (R04425, EC 4.2.1.99). Catalysed by aconitate hydratase 2 / 2-methylisocitrate dehydratase: acnB (c0147); aconitate hydratase A / 2-methylisocitrate dehydratase: acnA (c1745).
(5) (2S,3R)-3-Hydroxybutane-1,2,3-tricarboxylate <=> Succinate. (2S,3R)-3-Hydroxybutane-1,2,3-tricarboxylate <=> Pyruvate + Succinate (R00409, EC 4.1.3.30). Catalysed by isocitrate/methylisocitrate lyase: aceA (c4972); methylisocitrate lyase: prpB (c0451).
(6) Succinate <=> Fumarate. Quinone + Succinate <=> Hydroquinone + Fumarate (R02164, EC 1.3.5.1). Catalysed by succinate dehydrogenase flavoprotein subunit: sdhA (c0801); succinate dehydrogenase iron-sulfur subunit: sdhB (c0802); succinate dehydrogenase cytochrome b subunit: sdhC (c0798); succinate dehydrogenase membrane anchor subunit: sdhD (c0800); succinate dehydrogenase flavoprotein subunit: frdA (c5242); succinate dehydrogenase iron-sulfur subunit: frdB (c5241); succinate dehydrogenase subunit C: frdC (c5240); succinate dehydrogenase subunit D: frdD (c5239).
(7) Fumarate <=> (S)-Malate. (S)-Malate <=> Fumarate + H2O (R01082, EC 4.2.1.2). Catalysed by fumarate hydratase D: ydhZ (c2069); fumarate hydratase, class I: fumA (c2004), fumB (c5127); fumarate hydratase, class II: fumC (c2003); fumarate hydratase E: yggD (c3512).
(8) (S)-Malate <=> Oxaloacetate. (S)-Malate + NAD+ <=> Oxaloacetate + NADH + H+ (R00342, EC 1.1.1.37). Catalysed by malate dehydrogenase: mdh (c3991). Alternatively: (S)-Malate + Quinone <=> Oxaloacetate + Hydroquinone (R00361, EC 1.1.5.4). Catalysed by malate dehydrogenase (quinone): yojH (c2751).

## Ascorbate degradation, ascorbate => D-xylulose-5P (module M00550, complete in this genome)
(1) Ascorbate <=> L-Ascorbate 6-phosphate. Protein N(pi)-phospho-L-histidine + Ascorbate <=> Protein histidine + L-Ascorbate 6-phosphate (R07671, EC 2.7.1.194). Catalysed by ascorbate PTS system EIIA or EIIAB component: c0336, ptxA (c5284); ascorbate PTS system EIIB component: c0335, sgaB (c5283); ascorbate PTS system EIIC component: c0334, sgaT (c5281).
(2) L-Ascorbate 6-phosphate <=> 3-Dehydro-L-gulonate 6-phosphate. L-Ascorbate 6-phosphate + H2O <=> 3-Dehydro-L-gulonate 6-phosphate (R07677, EC 3.1.1.-). Catalysed by L-ascorbate 6-phosphate lactonase: yjfR (c5280).
(3) 3-Dehydro-L-gulonate 6-phosphate <=> L-Xylulose 5-phosphate. 3-Dehydro-L-gulonate 6-phosphate + H+ <=> L-Xylulose 5-phosphate + CO2 (R07125, EC 4.1.1.85). Catalysed by 3-dehydro-L-gulonate-6-phosphate decarboxylase: sgbH (c4404), sgaH (c5285).
(4) L-Xylulose 5-phosphate <=> L-Ribulose 5-phosphate. L-Ribulose 5-phosphate <=> L-Xylulose 5-phosphate (R03244, EC 5.1.3.22). Catalysed by L-ribulose-5-phosphate 3-epimerase: sgbU (c4405), sgaU (c5287).
(5) L-Ribulose 5-phosphate <=> D-Xylulose 5-phosphate (R05850, EC 5.1.3.4). Catalysed by L-ribulose-5-phosphate 4-epimerase: araD (c0073), sgbE (c4406), sgaE (c5288).

## Entner-Doudoroff pathway, glucose-6P => glyceraldehyde-3P + pyruvate (module M00008, complete in this genome)
(1) beta-D-Glucose 6-phosphate <=> D-Glucono-1,5-lactone 6-phosphate. Reaction R02736 (zwf), as in step 1 of module M00004.
(2) D-Glucono-1,5-lactone 6-phosphate <=> 6-Phospho-D-gluconate. Reaction R02035 (ybhE), as in step 2 of module M00004.
(3) 6-Phospho-D-gluconate <=> 2-Dehydro-3-deoxy-6-phospho-D-gluconate. 6-Phospho-D-gluconate <=> 2-Dehydro-3-deoxy-6-phospho-D-gluconate + H2O (R02036, EC 4.2.1.12). Catalysed by phosphogluconate dehydratase: edd (c2264).
(4) 2-Dehydro-3-deoxy-6-phospho-D-gluconate <=> D-Glyceraldehyde 3-phosphate + Pyruvate (R05605, EC 4.1.2.14). Catalysed by 2-dehydro-3-deoxyphosphogluconate aldolase / (4S)-4-hydroxy-2-oxoglutarate aldolase: eda (c2263).

## Assimilatory sulfate reduction, sulfate => H2S (module M00176, complete in this genome)
(1) Sulfate <=> Adenylyl sulfate. ATP + Sulfate <=> Diphosphate + Adenylyl sulfate (R00529, EC 2.7.7.4). Catalysed by sulfate adenylyltransferase subunit 1: cysN (c3318); sulfate adenylyltransferase subunit 2: cysD (c3319).
(2) Adenylyl sulfate <=> 3'-Phosphoadenylyl sulfate. ATP + Adenylyl sulfate <=> ADP + 3'-Phosphoadenylyl sulfate (R00509, EC 2.7.1.25). Catalysed by adenylylsulfate kinase: cysC (c3317).
(3) 3'-Phosphoadenylyl sulfate <=> Sulfite. Thioredoxin + 3'-Phosphoadenylyl sulfate <=> Thioredoxin disulfide + Sulfite + Adenosine 3',5'-bisphosphate (R02021, EC 1.8.4.8). Catalysed by phosphoadenosine phosphosulfate reductase: cysH (c3321).
(4) Sulfite <=> Hydrogen sulfide. Hydrogen sulfide + 3 NADP+ + 3 H2O <=> Sulfite + 3 NADPH + 3 H+ (R00858, EC 1.8.1.2). Catalysed by sulfite reductase (NADPH) flavoprotein alpha-component: cysJ (c3323); sulfite reductase (NADPH) hemoprotein beta-component: cysI (c3322).

## Dissimilatory nitrate reduction, nitrate => ammonia (module M00530, complete in this genome)
(1) Nitrate => Nitrite. Nitrite + Acceptor + H2O <=> Nitrate + Reduced acceptor (R00798, EC 1.7.99.-). Catalysed by nitrate reductase / nitrite oxidoreductase, alpha subunit: narG (c1685), narZ (c1900); nitrate reductase / nitrite oxidoreductase, beta subunit: narH (c1686), narY (c1899); nitrate reductase gamma subunit: narI (c1688), narV (c1897); nitrate reductase (cytochrome): napA (c2745); nitrate reductase (cytochrome), electron transfer subunit: napB (c2741). Alternatively: Nitrate + Hydroquinone <=> Nitrite + Quinone + H2O (R09497, EC 1.7.5.1). Catalysed by nitrate reductase / nitrite oxidoreductase, alpha subunit: narG, narZ; nitrate reductase / nitrite oxidoreductase, beta subunit: narH, narY; nitrate reductase gamma subunit: narI, narV. Alternatively: 2 Ferrocytochrome + Nitrate <=> 2 Ferricytochrome + Nitrite + H2O (R03071, EC 1.9.6.1). Catalysed by nitrate reductase (cytochrome): napA.
(2) Nitrite <=> Ammonia. Ammonia + 3 NAD+ + 2 H2O <=> Nitrite + 3 NADH + 3 H+ (R00787, EC 1.7.1.15). Catalysed by nitrite reductase (NADH) large subunit: nirB (c4141); nitrite reductase (NADH) small subunit: nirD (c4142). Alternatively: Ammonia + 2 H2O + 6 Ferricytochrome c <=> Nitrite + 6 Ferrocytochrome c + 6 H+ (R05712, EC 1.7.2.2). Catalysed by nitrite reductase (cytochrome c-552): nrfA (c5066).

## Phosphate acetyltransferase-acetate kinase pathway, acetyl-CoA => acetate (module M00579, complete in this genome)
(1) Acetyl-CoA <=> Acetyl phosphate. Acetyl-CoA + Orthophosphate <=> CoA + Acetyl phosphate (R00230, EC 2.3.1.8). Catalysed by phosphate acetyltransferase: pta (c2840); putative phosphotransacetylase: c4525.
(2) Acetyl phosphate <=> Acetate. ATP + Acetate <=> ADP + Acetyl phosphate (R00315, EC 2.7.2.1). Catalysed by acetate kinase: ackA (c2838).

## Reductive pentose phosphate cycle (Calvin cycle) (module M00165, partly present)
(1) CO2 + D-Ribulose 1,5-bisphosphate <=> 3-Phospho-D-glycerate. Reaction R00024. No gene is listed for this step.
(2) 3-Phospho-D-glycerate <=> 3-Phospho-D-glyceroyl phosphate. ATP + 3-Phospho-D-glycerate <=> ADP + 3-Phospho-D-glyceroyl phosphate (R01512, EC 2.7.2.3). Catalysed by phosphoglycerate kinase: pgk (c3504).
(3) 3-Phospho-D-glyceroyl phosphate <=> D-Glyceraldehyde 3-phosphate. D-Glyceraldehyde 3-phosphate + Orthophosphate + NAD+ <=> 3-Phospho-D-glyceroyl phosphate + NADH + H+ (R01061, EC 1.2.1.12). Catalysed by glyceraldehyde 3-phosphate dehydrogenase (phosphorylating): c1843, gapA (c2184).
(4) D-Glyceraldehyde 3-phosphate <=> Glycerone phosphate (R01015, EC 5.3.1.1). Catalysed by triosephosphate isomerase (TIM): tpiA (c4871).
(5) D-Glyceraldehyde 3-phosphate + Glycerone phosphate <=> D-Fructose 1,6-bisphosphate. D-Fructose 1,6-bisphosphate <=> Glycerone phosphate + D-Glyceraldehyde 3-phosphate (R01068, EC 4.1.2.13). Catalysed by fructose-bisphosphate aldolase, class II: fba (c3503), c4483, c4484; fructose-bisphosphate aldolase, class I: c2623.
(6) D-Fructose 1,6-bisphosphate <=> D-Fructose 6-phosphate. D-Fructose 1,6-bisphosphate + H2O <=> D-Fructose 6-phosphate + Orthophosphate (R00762, EC 3.1.3.11). Catalysed by fructose-1,6-bisphosphatase II: glpX (c4877); fructose-1,6-bisphosphatase I: fbp (c5329).
(7) D-Fructose 6-phosphate + D-Glyceraldehyde 3-phosphate <=> D-Erythrose 4-phosphate + D-Xylulose 5-phosphate. Reaction R01067 (tktB, tktA, c4759), as in step 8 of module M00004.
(8) D-Erythrose 4-phosphate + Glycerone phosphate <=> Sedoheptulose 1,7-bisphosphate. Sedoheptulose 1,7-bisphosphate <=> Glycerone phosphate + D-Erythrose 4-phosphate (R01829, EC 4.1.2.13). Catalysed by fructose-bisphosphate aldolase, class II: fba, c4483, c4484; fructose-bisphosphate aldolase, class I: c2623.
(9) From the product of step 7: D-Erythrose 4-phosphate + D-Fructose 6-phosphate <=> Sedoheptulose 7-phosphate + D-Glyceraldehyde 3-phosphate. Reaction R08575 (talB, talA), as in step 7 of module M00004.
(10) From the product of step 8: Sedoheptulose 1,7-bisphosphate <=> Sedoheptulose 7-phosphate. Reaction R01845. No gene is listed for this step.
(11) Sedoheptulose 7-phosphate + D-Glyceraldehyde 3-phosphate <=> D-Ribose 5-phosphate + D-Xylulose 5-phosphate. Reaction R01641 (tktB, tktA, c4759), as in step 6 of module M00004.
(12) D-Ribose 5-phosphate <=> D-Ribulose 5-phosphate. Reaction R01056 (rpiA, rpiB), as in step 5 of module M00004.
(13) From the product of step 11: D-Xylulose 5-phosphate <=> D-Ribulose 5-phosphate. Reaction R01529 (rpe), as in step 4 of module M00004.
(14) D-Ribulose 5-phosphate <=> D-Ribulose 1,5-bisphosphate. ATP + D-Ribulose 5-phosphate <=> ADP + D-Ribulose 1,5-bisphosphate (R01523, EC 2.7.1.19). Catalysed by phosphoribulokinase: prkB (c4130).

## Reductive citrate cycle (Arnon-Buchanan cycle) (module M00173, partly present)
(1) Acetyl-CoA <=> Pyruvate. 2 Reduced ferredoxin + Acetyl-CoA + CO2 + 2 H+ <=> 2 Oxidized ferredoxin + Pyruvate + CoA (R01196, EC 1.2.7.1). Catalysed by pyruvate-ferredoxin/flavodoxin oxidoreductase: ydbK (c1823). Alternatively: Pyruvate + CoA + Oxidized flavodoxin <=> Acetyl-CoA + CO2 + Reduced flavodoxin (R10866, EC 1.2.8.1). Catalysed by pyruvate-ferredoxin/flavodoxin oxidoreductase: ydbK.
(2) Pyruvate <=> Phosphoenolpyruvate. ATP + Pyruvate + H2O <=> AMP + Phosphoenolpyruvate + Orthophosphate (R00199, EC 2.7.9.2). Catalysed by pyruvate, water dikinase: ppsA (c2098).
(3) Phosphoenolpyruvate <=> Oxaloacetate. Orthophosphate + Oxaloacetate <=> H2O + Phosphoenolpyruvate + CO2 (R00345, EC 4.1.1.31). Catalysed by phosphoenolpyruvate carboxylase: ppc (c4915).
(4) Oxaloacetate <=> (S)-Malate. Reaction R00342 (mdh), as in step 8 of module M00982.
(5) (S)-Malate <=> Fumarate. Reaction R01082 (ydhZ, fumA, fumB, fumC, yggD), as in step 7 of module M00982.
(6) Fumarate <=> Succinate. Reaction R02164 (sdhA, sdhB, sdhC, sdhD, frdA, frdB, frdC, frdD), as in step 6 of module M00982.
(7) Succinate <=> Succinyl-CoA. ATP + Succinate + CoA <=> ADP + Orthophosphate + Succinyl-CoA (R00405, EC 6.2.1.5). Catalysed by succinyl-CoA synthetase alpha subunit: sucD (c0806), c5037; succinyl-CoA synthetase beta subunit: sucC (c0805), c5036.
(8) Succinyl-CoA <=> 2-Oxoglutarate. Reaction R01197. No gene is listed for this step.
(9) 2-Oxoglutarate <=> Isocitrate. Isocitrate + NADP+ <=> 2-Oxoglutarate + CO2 + NADPH + H+ (R00267, EC 1.1.1.42). Catalysed by isocitrate dehydrogenase: icdA (c1517).
(10) Isocitrate <=> cis-Aconitate. Isocitrate <=> cis-Aconitate + H2O (R01900, EC 4.2.1.3). Catalysed by aconitate hydratase 2 / 2-methylisocitrate dehydratase: acnB; aconitate hydratase A / 2-methylisocitrate dehydratase: acnA.
(11) cis-Aconitate <=> Citrate. Citrate <=> cis-Aconitate + H2O (R01325, EC 4.2.1.3). Catalysed by aconitate hydratase 2 / 2-methylisocitrate dehydratase: acnB; aconitate hydratase A / 2-methylisocitrate dehydratase: acnA.
(12) Citrate <=> (3S)-Citryl-CoA. Reaction R01322. No gene is listed for this step.
(13) (3S)-Citryl-CoA <=> Oxaloacetate + Acetyl-CoA. Reaction R00354. No gene is listed for this step.

## Lysine degradation, bacteria, L-lysine => glutarate => succinate/acetyl-CoA (module M00957, partly present)
(1) L-Lysine <=> 5-Aminopentanamide. Reaction R00449. No gene is listed for this step.
(2) 5-Aminopentanamide <=> 5-Aminopentanoate. Reaction R02273. No gene is listed for this step.
(3) 5-Aminopentanoate <=> 5-Oxopentanoate. Reaction R02274 (gabT), as in step 4 of module M00956.
(4) 5-Oxopentanoate <=> Glutarate. Reaction R02401 (gabD), as in step 5 of module M00956.
(5) Glutarate + 2-Oxoglutarate <=> (S)-2-Hydroxyglutarate + Succinate. Reaction R12216 (ygaT), as in step 6 of module M00956.
(6) (S)-2-Hydroxyglutarate <=> 2-Oxoglutarate. Reaction R12217 (ygaF), as in step 7 of module M00956.
(7) From the product of step 4: Glutarate <=> Glutaryl-CoA. Reaction R13035. No gene is listed for this step.
(8) Glutaryl-CoA <=> Crotonoyl-CoA. Reaction R02488. No gene is listed for this step.
(9) Crotonoyl-CoA <=> (S)-3-Hydroxybutanoyl-CoA. (S)-3-Hydroxybutanoyl-CoA <=> Crotonoyl-CoA + H2O (R03026, EC 4.2.1.17). Catalysed by 3-hydroxyacyl-CoA dehydrogenase / enoyl-CoA hydratase / 3-hydroxybutyryl-CoA epimerase: c2886; 3-hydroxyacyl-CoA dehydrogenase / enoyl-CoA hydratase / 3-hydroxybutyryl-CoA epimerase / enoyl-CoA isomerase: fadB (c4793).
(10) (S)-3-Hydroxybutanoyl-CoA <=> Acetoacetyl-CoA. (S)-3-Hydroxybutanoyl-CoA + NAD+ <=> Acetoacetyl-CoA + NADH + H+ (R01975, EC 1.1.1.35). Catalysed by 3-hydroxyacyl-CoA dehydrogenase / enoyl-CoA hydratase / 3-hydroxybutyryl-CoA epimerase: c2886; 3-hydroxyacyl-CoA dehydrogenase / enoyl-CoA hydratase / 3-hydroxybutyryl-CoA epimerase / enoyl-CoA isomerase: fadB.
(11) Acetoacetyl-CoA <=> Acetyl-CoA. 2 Acetyl-CoA <=> CoA + Acetoacetyl-CoA (R00238, EC 2.3.1.16, 2.3.1.9). Catalysed by acetyl-CoA C-acetyltransferase: atoB (c2767), yqeF (c3441); acetyl-CoA acyltransferase: c2887, fadA (c4792).

## Galacturonate degradation, bacteria, galacturonate => pyruvate + glyceraldehyde-3P (module M00631, partly present)
(1) D-Galacturonate <=> D-Tagaturonate (R01983, EC 5.3.1.12). Catalysed by glucuronate isomerase: uxaC (c3850).
(2) D-Tagaturonate <=> D-Altronate. Reaction R02555. No gene is listed for this step.
(3) D-Altronate <=> 2-Dehydro-3-deoxy-D-gluconate. D-Altronate <=> 2-Dehydro-3-deoxy-D-gluconate + H2O (R01540, EC 4.2.1.7). Catalysed by altronate hydrolase: uxaA (c3849).
(4) 2-Dehydro-3-deoxy-D-gluconate <=> 2-Dehydro-3-deoxy-6-phospho-D-gluconate. ATP + 2-Dehydro-3-deoxy-D-gluconate <=> ADP + 2-Dehydro-3-deoxy-6-phospho-D-gluconate (R01541, EC 2.7.1.45). Catalysed by 2-dehydro-3-deoxygluconokinase: kdgK (c4337).
(5) 2-Dehydro-3-deoxy-6-phospho-D-gluconate <=> Pyruvate + D-Glyceraldehyde 3-phosphate. Reaction R05605 (eda), as in step 4 of module M00008.

## Formaldehyde assimilation, ribulose monophosphate pathway (module M00345, partly present)
(1) D-Ribulose 5-phosphate + Formaldehyde <=> D-arabino-Hex-3-ulose 6-phosphate. Reaction R05338. No gene is listed for this step.
(2) D-arabino-Hex-3-ulose 6-phosphate <=> D-Fructose 6-phosphate (R05339, EC 5.3.1.27). Catalysed by 6-phospho-3-hexuloisomerase: c4757.
(3) D-Fructose 6-phosphate <=> D-Fructose 1,6-bisphosphate. ATP + D-Fructose 6-phosphate <=> ADP + D-Fructose 1,6-bisphosphate (R00756, EC 2.7.1.11). Catalysed by 6-phosphofructokinase 1: pfkA (c4867); 6-phosphofructokinase 2: pfkB (c2121).
(4) D-Fructose 1,6-bisphosphate <=> D-Glyceraldehyde 3-phosphate. Reaction R01068 (fba, c4483, c4484, c2623), as in step 5 of module M00165.

## Further reactions
Acetyl-CoA <=> Malonyl-CoA. ATP + Acetyl-CoA + HCO3- <=> ADP + Orthophosphate + Malonyl-CoA (R00742, EC 6.4.1.2). Catalysed by acetyl-CoA carboxylase, biotin carboxylase subunit: accC (c4012); acetyl-CoA carboxylase carboxyl transferase subunit alpha: accA (c0223); acetyl-CoA carboxylase carboxyl transferase subunit beta: accD (c2861); acetyl-CoA carboxylase biotin carboxyl carrier protein: accB (c4011).
3-Hydroxypropionyl-CoA <=> Propenoyl-CoA. 3-Hydroxypropionyl-CoA <=> Propenoyl-CoA + H2O (R03045, EC 4.2.1.17). Catalysed by 3-hydroxyacyl-CoA dehydrogenase / enoyl-CoA hydratase / 3-hydroxybutyryl-CoA epimerase: c2886; 3-hydroxyacyl-CoA dehydrogenase / enoyl-CoA hydratase / 3-hydroxybutyryl-CoA epimerase / enoyl-CoA isomerase: fadB.
Propenoyl-CoA <=> Propanoyl-CoA. Propanoyl-CoA + NADP+ <=> Propenoyl-CoA + NADPH + H+ (R00919, EC 1.3.1.-). Catalysed by acrylyl-CoA reductase (NADPH): yhdH (c4009).
(R)-Methylmalonyl-CoA <=> Succinyl-CoA (R00833, EC 5.4.99.2). Catalysed by methylmalonyl-CoA mutase: c3498.
Acetaldehyde <=> Acetyl-CoA. Acetaldehyde + CoA + NAD+ <=> Acetyl-CoA + NADH + H+ (R00228, EC 1.2.1.10). Catalysed by aldehyde dehydrogenase: eutE (c2980); acetaldehyde dehydrogenase / alcohol dehydrogenase: adhE (c1705).
Oxaloacetate + Acetyl-CoA <=> Citrate. Citrate + CoA <=> Acetyl-CoA + H2O + Oxaloacetate (R00351, EC 2.3.3.1, 2.3.3.5). Catalysed by citrate synthase: gltA (c0796); 2-methylcitrate synthase: prpC.
Isocitrate <=> Oxalosuccinate. Isocitrate + NADP+ <=> Oxalosuccinate + NADPH + H+ (R01899, EC 1.1.1.42). Catalysed by isocitrate dehydrogenase: icdA.
Oxalosuccinate <=> 2-Oxoglutarate. Oxalosuccinate <=> 2-Oxoglutarate + CO2 (R00268, EC 1.1.1.42). Catalysed by isocitrate dehydrogenase: icdA.
2-Oxoglutarate <=> L-Glutamate. L-Glutamate + NADP+ + H2O <=> 2-Oxoglutarate + Ammonia + NADPH + H+ (R00248, EC 1.4.1.13, 1.4.1.4). Catalysed by glutamate dehydrogenase (NADP+): gdhA (c2162); glutamate synthase (NADPH) large chain: gltB (c3973); glutamate synthase (NADPH) small chain: gltD (c3974).
L-Lysine <=> D-Lysine (R00460, EC 5.1.1.10). Catalysed by amino-acid racemase: ygeA (c3437).
2-Oxoadipate <=> (R)-2-Hydroxyglutarate. 2-Oxoadipate + Oxygen <=> (R)-2-Hydroxyglutarate + CO2 (R13011, EC 1.13.11.93). Catalysed by 2-oxoadipate dioxygenase/decarboxylase: ydcJ (c1848).
(R)-2-Hydroxyglutarate <=> 2-Oxoglutarate (R13036, EC 1.1.-.-). Catalysed by (R)-2-hydroxyglutarate dehydrogenase: ydiJ (c2082).
Glycine <=> L-Serine. 5,10-Methylenetetrahydrofolate + Glycine + H2O <=> Tetrahydrofolate + L-Serine (R00945, EC 2.1.2.1). Catalysed by glycine hydroxymethyltransferase: glyA (c3073).
Hydroxypyruvate <=> D-Glycerate. D-Glycerate + NAD+ <=> Hydroxypyruvate + NADH + H+ (R01388, EC 1.1.1.81). Catalysed by glyoxylate/hydroxypyruvate/2-ketogluconate reductase: yiaE (c4372); glyoxylate/hydroxypyruvate reductase: ycdW (c1295).
D-Glycerate <=> 2-Phospho-D-glycerate. D-Glycerate + ATP <=> 2-Phospho-D-glycerate + ADP (R08572, EC 2.7.1.165). Catalysed by glycerate 2-kinase: ybbZ (c0628), yhaD (c3879).
2-Phospho-D-glycerate <=> Phosphoenolpyruvate. 2-Phospho-D-glycerate <=> Phosphoenolpyruvate + H2O (R00658, EC 4.2.1.11). Catalysed by enolase 1/2/3: eno (c3344).
5-Carboxy-2-pentenoyl-CoA <=> (3S)-3-Hydroxyadipyl-CoA. 5-Carboxy-2-pentenoyl-CoA + H2O <=> (3S)-3-Hydroxyadipyl-CoA (R06942, EC 4.2.1.17). Catalysed by 3-hydroxyacyl-CoA dehydrogenase / enoyl-CoA hydratase / 3-hydroxybutyryl-CoA epimerase: c2886; 3-hydroxyacyl-CoA dehydrogenase / enoyl-CoA hydratase / 3-hydroxybutyryl-CoA epimerase / enoyl-CoA isomerase: fadB.
(3S)-3-Hydroxyadipyl-CoA <=> 3-Oxoadipyl-CoA. (3S)-3-Hydroxyadipyl-CoA + NAD+ <=> 3-Oxoadipyl-CoA + NADH + H+ (R06941, EC 1.1.1.35). Catalysed by 3-hydroxyacyl-CoA dehydrogenase / enoyl-CoA hydratase / 3-hydroxybutyryl-CoA epimerase: c2886; 3-hydroxyacyl-CoA dehydrogenase / enoyl-CoA hydratase / 3-hydroxybutyryl-CoA epimerase / enoyl-CoA isomerase: fadB.
3-Oxoadipyl-CoA <=> Succinyl-CoA. Succinyl-CoA + Acetyl-CoA <=> CoA + 3-Oxoadipyl-CoA (R00829, EC 2.3.1.16). Catalysed by acetyl-CoA acyltransferase: c2887, fadA.
Acetate <=> Acetyl-CoA. ATP + Acetate + CoA <=> AMP + Diphosphate + Acetyl-CoA (R00235, EC 6.2.1.1). Catalysed by acetyl-CoA synthetase: acs (c5064).
CO2 <=> Formate. CO2 + Hydrogen <=> Formate (R12754, EC 1.17.98.5). Catalysed by formate dehydrogenase (hydrogenase) / hydrogen-dependent carbon dioxide reductase: fdhF (c5625).
10-Formyltetrahydrofolate <=> 5,10-Methenyltetrahydrofolate. 5,10-Methenyltetrahydrofolate + H2O <=> 10-Formyltetrahydrofolate + H+ (R01655, EC 3.5.4.9). Catalysed by methylenetetrahydrofolate dehydrogenase (NADP+) / methenyltetrahydrofolate cyclohydrolase: folD (c0645).
5,10-Methenyltetrahydrofolate <=> 5,10-Methylenetetrahydrofolate. 5,10-Methylenetetrahydrofolate + NADP+ <=> 5,10-Methenyltetrahydrofolate + NADPH (R01220, EC 1.5.1.5). Catalysed by methylenetetrahydrofolate dehydrogenase (NADP+) / methenyltetrahydrofolate cyclohydrolase: folD.
5,10-Methylenetetrahydrofolate <=> 5-Methyltetrahydrofolate. 5-Methyltetrahydrofolate + NAD+ <=> 5,10-Methylenetetrahydrofolate + NADH + H+ (R07168, EC 1.5.1.54). Catalysed by methylenetetrahydrofolate reductase (NADH): metF (c4899).
(2R)-3-Sulfolactate <=> 3-Sulfopyruvate. (2R)-3-Sulfolactate + NAD+ <=> 3-Sulfopyruvate + NADH + H+ (R07136, EC 1.1.1.37). Catalysed by malate dehydrogenase: mdh.
L-Aspartate <=> 4-Phospho-L-aspartate. ATP + L-Aspartate <=> ADP + 4-Phospho-L-aspartate (R00480, EC 2.7.2.4). Catalysed by aspartate kinase: lysC (c4990); bifunctional aspartokinase / homoserine dehydrogenase 1: thrA (c0003); bifunctional aspartokinase / homoserine dehydrogenase 2: metL (c4893).
4-Phospho-L-aspartate <=> L-Aspartate 4-semialdehyde. L-Aspartate 4-semialdehyde + Orthophosphate + NADP+ <=> 4-Phospho-L-aspartate + NADPH + H+ (R02291, EC 1.2.1.11). Catalysed by aspartate-semialdehyde dehydrogenase: asd (c4220).
Oxaloacetate <=> Phosphoenolpyruvate. ATP + Oxaloacetate <=> ADP + Phosphoenolpyruvate + CO2 (R00341, EC 4.1.1.49). Catalysed by phosphoenolpyruvate carboxykinase (ATP): pckA (c4176).
(S)-Malate <=> Pyruvate + CO2. (S)-Malate + NADP+ <=> Pyruvate + CO2 + NADPH + H+ (R00216, EC 1.1.1.40). Catalysed by malate dehydrogenase (oxaloacetate-decarboxylating)(NADP+): c2988.
Acetaldehyde <=> Acetate. Acetaldehyde + NADP+ + H2O <=> Acetate + NADPH + H+ (R00711, EC 1.2.1.-). Catalysed by aldehyde dehydrogenase: aldB (c4408).
Ethylene glycol <=> Glycolaldehyde. Ethylene glycol + NAD+ <=> Glycolaldehyde + NADH + H+ (R01781, EC 1.1.1.77). Catalysed by lactaldehyde reductase: fucO (c3367).
Glycolaldehyde <=> Glycolate. Glycolaldehyde + NAD+ + H2O <=> Glycolate + NADH + H+ (R01333, EC 1.2.1.21). Catalysed by lactaldehyde dehydrogenase / glycolaldehyde dehydrogenase: aldA (c1842).
Glycolate <=> Glyoxylate. Glycolate + NADP+ <=> Glyoxylate + NADPH + H+ (R00465, EC 1.1.1.79). Catalysed by glyoxylate/hydroxypyruvate/2-ketogluconate reductase: yiaE; glyoxylate/hydroxypyruvate reductase: ycdW.
Glycolate <=> Glyoxylate. Glycolate + Oxygen <=> Glyoxylate + Hydrogen peroxide (R00475, EC 1.1.3.15). Catalysed by glycolate dehydrogenase FAD-linked subunit: glcD (c3709).
Glycolate <=> Glyoxylate. Glycolate + Acceptor <=> Glyoxylate + Reduced acceptor (R00476, EC 1.1.99.14). Catalysed by glycolate dehydrogenase FAD-linked subunit: glcD.
(S)-Malate <=> Glyoxylate. (S)-Malate + CoA <=> Acetyl-CoA + H2O + Glyoxylate (R00472, EC 2.3.3.9). Catalysed by malate synthase: glcB (c3705), aceB (c4971).
Pyruvate <=> Phosphoenolpyruvate. ATP + Pyruvate <=> ADP + Phosphoenolpyruvate (R00200, EC 2.7.1.40). Catalysed by pyruvate kinase: pykF (c2071), pykA (c2268).
Pyruvate <=> Acetyl-CoA. Pyruvate + CoA + NAD+ <=> Acetyl-CoA + CO2 + NADH + H+ (R00209, EC 1.2.1.104). Catalysed by pyruvate dehydrogenase E1 component: aceE (c0142); dihydrolipoyl dehydrogenase: lpdA (c0145), c5035.
Pyruvate <=> Acetyl-CoA. Acetyl-CoA + Formate <=> CoA + Pyruvate (R00212, EC 2.3.1.54). Catalysed by formate C-acetyltransferase: tdcE (c3872).
Succinate semialdehyde <=> Succinate. Succinate semialdehyde + NAD+ + H2O <=> Succinate + NADH + H+ (R00713, EC 1.2.1.16, 1.2.1.24). Catalysed by succinate-semialdehyde dehydrogenase / glutarate-semialdehyde dehydrogenase: gabD; succinate-semialdehyde dehydrogenase: yneI (c1948).
Succinate semialdehyde <=> Succinate. Succinate semialdehyde + NADP+ + H2O <=> Succinate + NADPH + H+ (R00714, EC 1.2.1.16, 1.2.1.79). Catalysed by succinate-semialdehyde dehydrogenase / glutarate-semialdehyde dehydrogenase: gabD; succinate-semialdehyde dehydrogenase: yneI.
L-Glutamate <=> L-Glutamine. 2 L-Glutamate + NADP+ <=> L-Glutamine + 2-Oxoglutarate + NADPH + H+ (R00114, EC 1.4.1.13). Catalysed by glutamate synthase (NADPH) large chain: gltB; glutamate synthase (NADPH) small chain: gltD.
2-Oxoglutarate <=> Succinyl-CoA. 2-Oxoglutarate + CoA + NAD+ <=> Succinyl-CoA + CO2 + NADH + H+ (R08549, EC 1.2.1.105). Catalysed by 2-oxoglutarate dehydrogenase E1 component: sucA (c0803), c5032; dihydrolipoyl dehydrogenase: lpdA, c5035; 2-oxoglutarate dehydrogenase E2 component (dihydrolipoamide succinyltransferase): sucB (c0804), c5034.
L-Glutamate <=> 4-Aminobutanoate. L-Glutamate <=> 4-Aminobutanoate + CO2 (R00261, EC 4.1.1.15). Catalysed by glutamate decarboxylase: gadB (c1922), gadA (c4328).
4-Aminobutanoate <=> Succinate semialdehyde. 4-Aminobutanoate + 2-Oxoglutarate <=> Succinate semialdehyde + L-Glutamate (R01648, EC 2.6.1.19). Catalysed by 4-aminobutyrate aminotransferase / (S)-3-amino-2-methylpropionate transaminase / 5-aminovalerate transaminase: gabT.
L-Glutamate <=> L-Glutamyl-tRNA(Glu). tRNA(Glu) + L-Glutamate + ATP <=> L-Glutamyl-tRNA(Glu) + Diphosphate + AMP (R05578, EC 6.1.1.17). Catalysed by glutamyl-tRNA synthetase: gltX (c2936).
L-Glutamyl-tRNA(Glu) <=> (S)-4-Amino-5-oxopentanoate. L-Glutamyl-tRNA(Glu) + NADPH + H+ <=> (S)-4-Amino-5-oxopentanoate + tRNA(Glu) + NADP+ (R04109, EC 1.2.1.70). Catalysed by glutamyl-tRNA reductase: hemA (c1668).
(S)-4-Amino-5-oxopentanoate <=> 5-Aminolevulinate. 5-Aminolevulinate <=> (S)-4-Amino-5-oxopentanoate (R02272, EC 5.4.3.8). Catalysed by glutamate-1-semialdehyde 2,1-aminomutase: hemL (c0189).
